1962403.0 (lanl/friendlyNets): Cysteine and methionine metabolism
Organism: Novosphingobium sp. PC22D
15 reactions and 22 genes.
The model file names no subsystems; reactions are grouped by the subsystem or pathway that their identifiers have in BiGG, VMH, KEGG or MetaCyc, so a group may be only a fragment of its pathway.

1. acetyl-CoA:L-serine O-acetyltransferase, EC 2.3.1.30
   Acetyl-CoA + L-Serine → CoA + O-Acetyl-L-serine  (cytosol)
   Genes: WP_098104691.1 or WP_206049421.1

2. O3-acetyl-L-serine:hydrogen-sulfide 2-amino-2-carboxyethyltransferase, EC 2.5.1.47, 2.5.1.65
   H2S + O-Acetyl-L-serine → Acetate + L-Cysteine  (cytosol)
   Genes: WP_098108097.1

3. L-Cysteine:2-oxoglutarate aminotransferase, EC 2.6.1.1, 2.6.1.3
   2-Oxoglutarate + L-Cysteine ⇌ Mercaptopyruvate + L-Glutamate  (cytosol)
   Genes: WP_098105487.1 or WP_206049447.1 or WP_098107926.1 or WP_098103832.1 or WP_098105540.1

4. O-Succinyl-L-homoserine succinate-lyase (adding cysteine), EC 2.5.1.48, 4.2.99.9
   L-Cysteine + O-Succinyl-L-homoserine ⇌ Succinate + H+ + (2R)-2-azaniumyl-4-{[(2R)-2-azaniumyl-2-carboxylatoethyl]sulfanyl}butanoate  (cytosol)
   Genes: WP_098107736.1 or WP_098104951.1

5. RXN-721
   L-Cysteine + O-Acetyl-L-homoserine → Acetate + H+ + (2R)-2-azaniumyl-4-{[(2R)-2-azaniumyl-2-carboxylatoethyl]sulfanyl}butanoate  (cytosol)

6. O4-succinyl-L-homoserine:hydrogen sulfide S-(3-amino-3-carboxypropyl)transferase, EC 2.5.1.-, 2.5.1.48
   O-Succinyl-L-homoserine + H2S → Succinate + Homocysteine  (cytosol)
   Genes: WP_098107736.1 or WP_098104951.1

7. 5-Methyltetrahydrofolate:L-homocysteine S-methyltransferase, EC 2.1.1.13
   Homocysteine + 5-Methyltetrahydrofolate ⇌ L-Methionine + Tetrahydrofolate  (cytosol)
   Genes: WP_098108803.1 or WP_098108804.1

8. ATP:L-methionine S-adenosyltransferase, EC 2.5.1.6
   L-Methionine + H2O + ATP → Phosphate + PPi + S-Adenosyl-L-methionine + H+  (cytosol)
   Genes: WP_098103893.1 or WP_098105907.1

9. L-methionine:oxidized-thioredoxin S-oxidoreductase, EC 1.8.4.13, 1.8.4.14
   H2O + L-Methionine + trdox ⇌ L-Methionine S-oxide + trdrd  (cytosol)
   Genes: WP_098106142.1 or WP_098107104.1 or WP_098106577.1

10. O-acetyl-L-homoserine acetate-lyase (L-homocysteine forming)
   O-Acetyl-L-homoserine + H2S2O3 + trdrd → Acetate + H+ + Sulfite + Homocysteine + trdox  (cytosol)
   Genes: WP_098107736.1 or WP_098104951.1

11. S-Adenosyl-L-homocysteine hydrolase, EC 3.3.1.1
   H2O + S-Adenosyl-homocysteine ⇌ Homocysteine + Adenosine  (cytosol)
   Genes: WP_098107697.1

12. Acetyl-CoA:L-homoserine O-acetyltransferase, EC 2.3.1.31
   Acetyl-CoA + L-Homoserine → CoA + O-Acetyl-L-homoserine  (cytosol)
   Genes: WP_098104927.1

13. O-acetyl-L-homoserine:hydrogen sulfide S-(3-amino-3-carboxypropyl)transferase, EC 2.5.1.49, 4.2.99.10
   H2S + O-Acetyl-L-homoserine → Acetate + Homocysteine  (cytosol)
   Genes: WP_098107736.1 or WP_098104951.1

14. S-Adenosylmethioninamine:putrescine 3-aminopropyltransferase, EC 2.5.1.16
   S-Adenosylmethioninamine + Putrescine → Spermidine + H+ + 5-Methylthioadenosine  (cytosol)
   Genes: WP_098104388.1 or WP_098106079.1

15. S-methyl-5'-thioadenosine:phosphate S-methyl-5-thio-alpha-D-ribosyl-transferase, EC 2.4.2.28
   5-Methylthioadenosine + Phosphate ⇌ methylthioribose-1-phosphate + Adenine  (cytosol)
   Genes: WP_098104330.1

Genes: WP_098104691.1, WP_206049421.1, WP_098108097.1, WP_098104330.1, WP_098107736.1, WP_098104951.1, WP_098103893.1, WP_098105907.1, WP_098105487.1, WP_206049447.1, WP_098107926.1, WP_098103832.1, WP_098105540.1, WP_098106142.1, WP_098107104.1, WP_098106577.1, WP_098104927.1, WP_098108803.1, WP_098108804.1, WP_098104388.1, WP_098106079.1, WP_098107697.1